Propanoate metabolism in Enterococcus faecium E1590
Subsystem of AGORA2 Enterococcus faecium E1590, a genome-scale metabolic model of Enterococcus faecium E1590, version 2.01. It holds 4 reactions and 4 genes.

1. Acetoacetyl Coenzyme A:Acetate Coa-Transferase, EC 6.2.1.16
   Acetoacetate + ATP + CoA => Acetoacetyl-CoA + AMP + Diphosphate  (cytosol)
   Genes: OIE_RS13505 and unknown gene
   Rhea 16120; KEGG R01357; MetaNetX MNXR95136

2. 2-Oxobutanoate formate lyase, EC 2.3.1.54
   2-Oxobutanoate + CoA => Formate + Propanoyl-CoA  (cytosol)
   Genes: OIE_RS12245
   MetaNetX MNXR3938

3. Phosphate acetyltransferase, EC 2.3.1.8
   phosphate + Propanoyl-CoA => CoA + Propanoyl phosphate  (cytosol)
   Genes: OIE_RS10405
   MetaNetX MNXR4501

4. Propionate kinase, EC 2.7.2.1
   ADP + Propanoyl phosphate <=> ATP + Propionate  (cytosol)
   Genes: OIE_RS17960
   MetaNetX MNXR4375

Genes: OIE_RS13505, OIE_RS12245, OIE_RS17960, OIE_RS10405